# 2-Oxocarboxylic acid metabolism - Mycoplasmopsis californica ST-6
KEGG pathway mcr01210
Organism: Mycoplasmopsis californica ST-6 (Prokaryotes > Bacteria > Mycoplasmatota > Mycoplasmopsis)
Projected from a reference pathway through KEGG orthologs, so not all of it need apply to this organism.
Class: Pathway map

2-Oxocarboxylic acids, also called 2-oxo acids and alpha-keto acids, are the most elementary set of metabolites that includes pyruvate (2-oxopropanoate), 2-oxobutanoate, oxaloacetate (2-oxosuccinate) and 2-oxoglutarate. This diagram illustrates the architecture of chain extension and modification reaction modules for 2-oxocarboxylic acids. The chain extension module RM001 is a tricarboxylic pathway where acetyl-CoA derived carbon is used to extend the chain length by one. The chain modification modules RM002 (including RM032) and RM033, together with a reductive amination step (RC00006 or RC00036), generate basic and branched-chain amino acids, respectively. The modification module RM030 is used in the biosynthesis of glucosinolates, a class of plant secondary metabolites, for conversion to oxime followed by addition of thio-glucose moiety. Furthermore, the chain extension from 2-oxoadipate to 2-oxosuberate is followed by coenzyme B biosynthesis in methonogenic archaea.

## Reactions
* 2-Oxoglutarate => Succinyl-CoA. 2-Oxoglutarate + CoA + NAD+ <=> Succinyl-CoA + CO2 + NADH + H+ (R08549, EC 1.2.1.105). Catalysed by dihydrolipoyl dehydrogenase: pdhD (MCFN_00115), MCFN_01240.
* 2-Oxoadipate => Glutaryl-CoA. 2-Oxoadipate + CoA + NAD+ <=> Glutaryl-CoA + CO2 + NADH + H+ (R01933, EC 1.2.1.-). Catalysed by dihydrolipoyl dehydrogenase: pdhD, MCFN_01240.
* Pyruvate => Acetyl-CoA. Pyruvate + CoA + NAD+ <=> Acetyl-CoA + CO2 + NADH + H+ (R00209, EC 1.2.1.104). Catalysed by pyruvate dehydrogenase E1 component subunit alpha: pdhA (MCFN_03280); pyruvate dehydrogenase E1 component subunit beta: pdhB (MCFN_03285); dihydrolipoyl dehydrogenase: pdhD, MCFN_01240; pyruvate dehydrogenase E2 component (dihydrolipoyllysine-residue acetyltransferase): pdhC (MCFN_00160).
* 3-Methyl-2-oxobutanoic acid => 2-Methylpropanoyl-CoA. 3-Methyl-2-oxobutanoic acid + CoA + NAD+ <=> 2-Methylpropanoyl-CoA + CO2 + NADH + H+ (R01210, EC 1.2.1.25). Catalysed by dihydrolipoyl dehydrogenase: pdhD, MCFN_01240.
* (S)-3-Methyl-2-oxopentanoic acid => (S)-2-Methylbutanoyl-CoA. (S)-3-Methyl-2-oxopentanoic acid + CoA + NAD+ <=> (S)-2-Methylbutanoyl-CoA + CO2 + NADH + H+ (R03171, EC 1.2.1.25). Catalysed by dihydrolipoyl dehydrogenase: pdhD, MCFN_01240.
* 4-Methyl-2-oxopentanoate => 3-Methylbutanoyl-CoA. 4-Methyl-2-oxopentanoate + CoA + NAD+ <=> 3-Methylbutanoyl-CoA + CO2 + NADH + H+ (R01651, EC 1.2.1.25). Catalysed by dihydrolipoyl dehydrogenase: pdhD, MCFN_01240.

## Modules complete in this genome
* Pyruvate oxidation, pyruvate => acetyl-CoA (M00307)
